Path2Models BMID000000140282: Biosynthesis of unsaturated fatty acids
Organism: Magnetococcus sp. (strain MC-1)
8 reactions and 8 genes.
The model assigns no subsystems; reactions are grouped by the KEGG pathway of their KEGG reaction, so a group may be only a fragment of its pathway. Arrows are two-way because the pipeline did not curate directions.

reaction | equation | compartment | EC | gene rule | PMID
R07765 | H(+) + NADH(2-) + (2E)-Octadecenoyl-[acp] ⇌ Octadecanoyl-[acyl-carrier protein] + NAD(+) | intracellular | 1.3.1.93 | Mmc1_3620 or Mmc1_3574 | -
R07764 | H2O + (2E)-Octadecenoyl-[acp] ⇌ 3-Hydroxyoctadecanoyl-[acp] | intracellular | 4.2.1.134 | Mmc1_1850 | -
R07763 | H(+) + 3-Oxostearoyl-[acp] + NADPH ⇌ 3-Hydroxyoctadecanoyl-[acp] + NADP(+) | intracellular | 1.1.1.100 | Mmc1_1874 | -
R07759 | H(+) + 3-oxooctadecanoyl-CoA(4-) + NADPH ⇌ 3-hydroxyoctadecanoyl-CoA(4-) + NADP(+) | intracellular | 1.1.1.-, 1.1.1.211, 1.1.1.330 | Mmc1_1874 | -
R07762 | CO(2) + 3-Oxostearoyl-[acp] + holo-[acyl-carrier protein] ⇌ carboxyacetyl-[acyl-carrier protein] + palmitoyl-[acyl-carrier protein] | intracellular | 2.3.1.179, 2.3.1.199, 2.3.1.41 | Mmc1_1872 | -
R07951 | H2O + (2E,6Z,9Z,12Z,15Z,18Z)-Tetracosahexa-2,6,9,12,15,18-enoyl-CoA ⇌ (6Z,9Z,12Z,15Z,18Z)-3-Hydroxytetracosapenta-6,9,12,15,18-enoyl-CoA | intracellular | 4.2.1.- | Mmc1_3556 | -
Palmitoyl-CoA hydrolase | H2O + palmitoyl-CoA ⇌ H(+) + palmitate + CoA | intracellular | 3.1.2.2, 3.1.2.22 | Mmc1_3088 or Mmc1_3555 | -
R07935 | H2O + (2E,6Z,9Z,12Z,15Z,18Z,21Z)-Tetracosahepta-2,6,9,12,15,18,21-enoyl- CoA ⇌ (6Z,9Z,12Z,15Z,18Z,21Z)-3-Hydroxytetracosahexa-6,9,12,15,18,21- enoyl-CoA | intracellular | 4.2.1.-, 4.2.1.74 | Mmc1_3556 | -

Genes: Mmc1_3620, Mmc1_3574, Mmc1_1850, Mmc1_1872, Mmc1_1874, Mmc1_3556, Mmc1_3088, Mmc1_3555